One subsystem of AGORA 1.03 Campylobacter jejuni jejuni ICDCCJ07004, a genome-scale metabolic model of Campylobacter jejuni jejuni ICDCCJ07004: 4 reactions and 3 genes.

1. Dimethylallyltranstransferase, EC 2.5.1.1
   Dimethylallyl diphosphate + Isopentenyl diphosphate => Geranyl diphosphate + Diphosphate  (cytosol)
   Genes: (6666666.58937.peg.586 or 6666666.58937.peg.1819) and (6666666.58937.peg.586 or 6666666.58937.peg.1819) and (6666666.58937.peg.586 or 6666666.58937.peg.1819) and (6666666.58937.peg.586 or 6666666.58937.peg.1819)

2. Geranyltranstransferase, EC 2.5.1.10
   Geranyl diphosphate + Isopentenyl diphosphate => Farnesyl diphosphate + Diphosphate  (cytosol)
   Genes: (6666666.58937.peg.586 or 6666666.58937.peg.1819) and (6666666.58937.peg.586 or 6666666.58937.peg.1819) and (6666666.58937.peg.586 or 6666666.58937.peg.1819) and (6666666.58937.peg.586 or 6666666.58937.peg.1819)

3. Farnesyltranstransferase, EC 2.5.1.29
   Farnesyl diphosphate + Isopentenyl diphosphate => 2-trans,6-trans,10-trans-geranylgeranyl diphosphate(3-) + Diphosphate  (cytosol)
   Genes: (6666666.58937.peg.586 or 6666666.58937.peg.1819) or (6666666.58937.peg.586 or 6666666.58937.peg.1819)

4. Farnesyltranstransferase (Trans, Trans, Cis-Geranylgeranyl Diphosphate-Generating), EC 2.5.1.-
   Farnesyl diphosphate + Isopentenyl diphosphate => Diphosphate + trans,trans,cis-Geranylgeranyl diphosphate  (cytosol)
   Genes: 6666666.58937.peg.945

Subsystem: Cholesterol metabolism